formaldehyde assimilation II (assimilatory RuMP Cycle) in Thalassiosira pseudonana
Subsystem of phaeogem Thalassiosira pseudonana, a genome-scale metabolic model of Thalassiosira pseudonana. It holds 7 reactions and 31 genes.

1. transketolase
   D-sedoheptulose 7-phosphate + D-glyceraldehyde 3-phosphate <=> D-ribose 5-phosphate + D-xylulose 5-phosphate  (cytosol)
   Genes: (THAPSDRAFT_21175) or (THAPS_270312) or (THAPSDRAFT_26678) or (THAPSDRAFT_41005 and THAPSDRAFT_32983 and THAPSDRAFT_16169 and THAPSDRAFT_16241)

2. ribose-5-phosphate isomerase
   D-ribose 5-phosphate <=> D-ribulose 5-phosphate  (cytosol)
   Genes: (THAPSDRAFT_270308 and THAPSDRAFT_32252) or (THAPSDRAFT_26046)

3. ribulose-phosphate 3-epimerase, phosphoribulose epimerase, erythrose-4-phosphate isomerase, phosphoketopentose 3-epimerase, xylulose phosphate 3-epimerase, phosphoketopentose epimerase, ribulose 5-phosphate 3-epimerase, D-ribulose phosphate-3-epimerase, D-ribulose 5-phosphate epimerase, D-ribulose-5-P 3-epimerase, D-xylulose-5-phosphate 3-epimerase, pentose-5-phosphate 3-epimerase
   D-ribulose 5-phosphate <=> D-xylulose 5-phosphate  (cytosol)
   Genes: (THAPS_6803 and THAPSDRAFT_270306) or (THAPSDRAFT_269446)

4. transketolase
   D-erythrose 4-phosphate + D-xylulose 5-phosphate <=> β-D-fructofuranose 6-phosphate + D-glyceraldehyde 3-phosphate  (cytosol)
   Genes: (THAPSDRAFT_21175) or (THAPS_270312) or (THAPSDRAFT_26678) or (THAPSDRAFT_41005 and THAPSDRAFT_32983 and THAPSDRAFT_16169 and THAPSDRAFT_16241)

5. phosphofructokinase
   ATP + β-D-fructofuranose 6-phosphate => H+ + ADP + β-D-fructofuranose 1,6-bisphosphate  (cytosol)
   Genes: (THAPSDRAFT_20804 and THAPSDRAFT_4824 and THAPSDRAFT_6605) or (THAPSDRAFT_8042) or (THAPSDRAFT_31232) or (THAPSDRAFT_22213)

6. fructose-bisphosphate aldolase
   β-D-fructofuranose 1,6-bisphosphate <=> D-glyceraldehyde 3-phosphate + glycerone phosphate  (cytosol)
   Genes: (THAPSDRAFT_11761) or (THAPSDRAFT_10142) or (THAPSDRAFT_22768) or (THAPSDRAFT_9617) or (THAPSDRAFT_270396 and THAPSDRAFT_21748) or (THAPSDRAFT_2049 and THAPSDRAFT_11176)

7. transaldolase
   D-glyceraldehyde 3-phosphate + D-sedoheptulose 7-phosphate <=> β-D-fructofuranose 6-phosphate + D-erythrose 4-phosphate  (cytosol)
   Genes: (THAPSDRAFT_11661 and THAPSDRAFT_270309) or (THAPSDRAFT_4331) or (THAPSDRAFT_27187)

Genes: THAPSDRAFT_21175, THAPS_270312, THAPSDRAFT_26678, THAPSDRAFT_41005, THAPSDRAFT_32983, THAPSDRAFT_16169, THAPSDRAFT_16241, THAPSDRAFT_20804, THAPSDRAFT_4824, THAPSDRAFT_6605, THAPSDRAFT_8042, THAPSDRAFT_31232, THAPSDRAFT_22213, THAPSDRAFT_11761, THAPSDRAFT_10142, THAPSDRAFT_22768, THAPSDRAFT_9617, THAPSDRAFT_270396, THAPSDRAFT_21748, THAPSDRAFT_2049, THAPSDRAFT_11176, THAPSDRAFT_270308, THAPSDRAFT_32252, THAPSDRAFT_26046, THAPS_6803, THAPSDRAFT_270306, THAPSDRAFT_269446, THAPSDRAFT_11661, THAPSDRAFT_270309, THAPSDRAFT_4331, THAPSDRAFT_27187